Alanine, aspartate and glutamate metabolism in Firmicutes bacterium CAG:124 (metagenomic species pangenome msp_0205)
Subsystem of Gut microbiome atlas model msp_0205, a genome-scale metabolic model of Firmicutes bacterium CAG:124 (metagenomic species pangenome msp_0205). It holds 20 reactions.
The model file names no subsystems; reactions are grouped by the subsystem or pathway that their identifiers have in BiGG, VMH, KEGG or MetaCyc, so a group may be only a fragment of its pathway.

1. 2-Oxoglutaramate amidohydrolase (rxn00200), EC 3.5.1.3
   H2O + 2-Oxoglutaramate => NH3 + 2-Oxoglutarate  (cytosol)

2. L-Glutamate:NADP+ oxidoreductase (transaminating) (rxn00085), EC 1.4.1.13
   NADPH + 2-Oxoglutarate + L-Glutamine + H+ => NADP + 2 L-Glutamate  (cytosol)

3. L-Glutamate:ammonia ligase (ADP-forming) (rxn00187), EC 6.3.1.2
   ATP + NH3 + L-Glutamate => ADP + Phosphate + L-Glutamine + H+  (cytosol)

4. L-Glutamine amidohydrolase (rxn00189), EC 3.5.1.2, 3.5.1.38, 6.3.5.5
   H2O + L-Glutamine => NH3 + L-Glutamate  (cytosol)

5. L-Glutamate 1-carboxy-lyase (rxn00194), EC 4.1.1.15, 4.1.1.19
   L-Glutamate + H+ => CO2 + GABA  (cytosol)

6. 4-Aminobutanoate:2-oxoglutarate aminotransferase (rxn01204), EC 2.6.1.19
   2-Oxoglutarate + GABA <=> L-Glutamate + 4-Oxobutanoate  (cytosol)

7. L-Aspartate:2-oxoglutarate aminotransferase (rxn00260), EC 2.6.1.1
   2-Oxoglutarate + L-Aspartate <=> L-Glutamate + Oxaloacetate  (cytosol)

8. Succinate-semialdehyde:NAD+ oxidoreductase (rxn00508), EC 1.2.1.16, 1.2.1.24
   H2O + NAD + 4-Oxobutanoate => NADH + Succinate + 2 H+  (cytosol)

9. Succinate-semialdehyde:NADP+ oxidoreductase (rxn00509), EC 1.2.1.16
   H2O + NADP + 4-Oxobutanoate => NADPH + Succinate + 2 H+  (cytosol)

10. L-aspartate:L-glutamine amido-ligase (AMP-forming) (rxn00416), EC 6.3.5.4
   H2O + ATP + L-Aspartate + L-Glutamine => PPi + AMP + L-Glutamate + L-Asparagine  (cytosol)

11. L-Asparagine amidohydrolase (rxn00342), EC 3.5.1.1, 3.5.1.38
   H2O + L-Asparagine => NH3 + L-Aspartate  (cytosol)

12. L-Aspartic acid:oxygen oxidoreductase (deaminating) (rxn00262), EC 1.4.3.2, 1.4.3.16
   H2O + O2 + L-Aspartate => NH3 + H2O2 + Oxaloacetate  (cytosol)

13. L-Aspartate:ammonia ligase (AMP-forming) (rxn00340), EC 6.3.1.1
   ATP + NH3 + L-Aspartate => PPi + AMP + L-Asparagine  (cytosol)

14. L-Aspartate racemase (rxn00348), EC 5.1.1.13
   L-Aspartate <=> D-Aspartate  (cytosol)

15. L-Citrulline:L-aspartate ligase (AMP-forming) (rxn01434), EC 6.3.4.5
   ATP + L-Aspartate + Citrulline <=> PPi + AMP + L-Argininosuccinate  (cytosol)

16. N-(L-Argininosuccinate) arginie-lyase (rxn00802), EC 4.3.2.1
   L-Argininosuccinate => L-Arginine + Fumarate  (cytosol)

17. L-Glutamine:D-fructose-6-phosphate aminotransferase (hexose (rxn00555), EC 2.6.1.16
   L-Glutamine + D-fructose-6-phosphate => L-Glutamate + D-Glucosamine phosphate  (cytosol)

18. L-Glutamate:NAD+ oxidoreductase (deaminating) (rxn00182), EC 1.4.1.2, 1.4.1.3, 1.4.1.4
   NADH + NH3 + 2-Oxoglutarate + H+ => H2O + NAD + L-Glutamate  (cytosol)

19. L-Glutamate:NADP+ oxidoreductase (deaminating) (rxn00184), EC 1.4.1.3, 1.4.1.4
   NADPH + NH3 + 2-Oxoglutarate + H+ => H2O + NADP + L-Glutamate  (cytosol)

20. 2-Oxosuccinamate amidohydrolase (rxn00254), EC 3.5.1.3
   H2O + 2-Oxosuccinamate => NH3 + Oxaloacetate  (cytosol)